MIT1002-GEM (C-CoMP-STC/GEM-mit1002): One carbon pool by folate
Organism: an organism or community that the file does not name
10 reactions and 11 genes.
The model file names no subsystems; reactions are grouped by the subsystem or pathway that their identifiers have in BiGG, VMH, KEGG or MetaCyc, so a group may be only a fragment of its pathway.

- NADP + 5-Methyltetrahydrofolate ⇌ NADPH + H+ + 5-10-Methylenetetrahydrofolate in the cytosol. 5-methyltetrahydrofolate:NADP+ oxidoreductase (EC 1.5.1.20), encoded by metF.
- NADP + 5-10-Methylenetetrahydrofolate ⇌ NADPH + 5-10-Methenyltetrahydrofolate in the cytosol. 5,10-methylenetetrahydrofolate:NADP+ oxidoreductase (EC 1.5.1.5), encoded by folD.
- H2O + 5-10-Methenyltetrahydrofolate ⇌ H+ + 10-Formyltetrahydrofolate in the cytosol. 5,10-Methenyltetrahydrofolate 5-hydrolase(decyclizing) (EC 3.5.4.9), encoded by folD.
- 2 H+ + Tetrahydrofolate + N-Formyl-GAR ⇌ H2O + 5-10-Methenyltetrahydrofolate + GAR in the cytosol. rxn03005 (EC 2.1.2.2), encoded by purN.
- H2O + 5-10-Methenyltetrahydrofolate ⇌ H+ + 5-Formyltetrahydrofolate in the cytosol. S-Aminomethyldihydrolipoylprotein:(6S)-tetrahydrofolate aminomethyltransferase (ammonia-forming) (EC 2.1.2.10), encoded by glyA and G_WP_049586601.1.
- ATP + 5-Formyltetrahydrofolate → ADP + Phosphate + 5-10-Methenyltetrahydrofolate in the cytosol. 5-Formyltetrahydrofolate cyclo-ligase (ADP-forming) (EC 6.3.3.2), encoded by G_WP_080986378.1.
- NAD + 5-Methyltetrahydrofolate ⇌ NADH + H+ + 5-10-Methylenetetrahydrofolate in the cytosol. 5-methyltetrahydrofolate:NAD+ oxidoreductase (EC 1.5.1.20), encoded by metF.
- Tetrahydrofolate + S-aminomethyldihydrolipoamide → NH3 + 5-10-Methylenetetrahydrofolate + Protein N6-(dihydrolipoyl)lysine in the cytosol. S-aminomethyldihydrolipoylprotein:(6S)-tetrahydrofolate aminomethyltransferase (ammonia-forming) (EC 2.1.2.10), encoded by gcvT and gcvH.
- NADP + Tetrahydrofolate ⇌ NADPH + H+ + Dihydrofolate in the cytosol. 5,6,7,8-Tetrahydrofolate:NADP+ oxidoreductase (EC 1.5.1.3), encoded by (folM and G_WP_049588847.1) or folA.
- NADP + Dihydrofolate ⇌ NADPH + H+ + Folate in the cytosol. Dihydrofolate:NADP+ oxidoreductase (EC 1.5.1.3), encoded by (folM and G_WP_049588847.1) or folA.

Genes: metF, folD, G_WP_080986378.1, purN, glyA, G_WP_049586601.1, gcvT, gcvH, folM, G_WP_049588847.1, folA